One subsystem of EcanceriGB1 (maureencarey/paradigm), a genome-scale metabolic model of an organism or community that the file does not name: 14 reactions and 1 gene.
The model file names no subsystems; reactions are grouped by the subsystem or pathway that their identifiers have in BiGG, VMH, KEGG or MetaCyc, so a group may be only a fragment of its pathway.

1. DGTP:cytidine 5'-phosphotransferase, EC 2.7.1.48
   Cytidine + DGTP -> CMP + DGDP + H+  (cytosol)
   Genes: ECANGB1_1765-t39_1-p1

2. DTTP:uridine 5'-phosphotransferase, EC 2.7.1.48
   DTTP + Uridine -> DTDP + H+ + UMP  (cytosol)
   Genes: ECANGB1_1765-t39_1-p1

3. ITP:cytidine 5'-phosphotransferase, EC 2.7.1.48
   Cytidine + ITP -> CMP + H+ + IDP  (cytosol)
   Genes: ECANGB1_1765-t39_1-p1

4. UTP:uridine 5'-phosphotransferase, EC 2.7.1.48
   Uridine + UTP -> H+ + UDP + UMP  (cytosol)
   Genes: ECANGB1_1765-t39_1-p1

5. Uridine kinase (ITP:Uridine), EC 2.7.1.48
   ITP + Uridine -> H+ + IDP + UMP  (cytosol)
   Genes: ECANGB1_1765-t39_1-p1

6. UTP:cytidine 5'-phosphotransferase, EC 2.7.1.48
   Cytidine + UTP -> CMP + H+ + UDP  (cytosol)
   Genes: ECANGB1_1765-t39_1-p1

7. DATP:cytidine 5'-phosphotransferase, EC 2.7.1.48
   Cytidine + DATP -> CMP + DADP + H+  (cytosol)
   Genes: ECANGB1_1765-t39_1-p1

8. DATP:uridine 5'-phosphotransferase, EC 2.7.1.48
   DATP + Uridine -> DADP + H+ + UMP  (cytosol)
   Genes: ECANGB1_1765-t39_1-p1

9. DCTP:cytidine 5'-phosphotransferase, EC 2.7.1.48
   Cytidine + DCTP -> CMP + DCDP + H+  (cytosol)
   Genes: ECANGB1_1765-t39_1-p1

10. DCTP:uridine 5'-phosphotransferase, EC 2.7.1.48
   DCTP + Uridine -> DCDP + H+ + UMP  (cytosol)
   Genes: ECANGB1_1765-t39_1-p1

11. DGTP:uridine 5'-phosphotransferase, EC 2.7.1.48
   DGTP + Uridine -> DGDP + H+ + UMP  (cytosol)
   Genes: ECANGB1_1765-t39_1-p1

12. DTTP:cytidine 5'-phosphotransferase, EC 2.7.1.48
   Cytidine + DTTP -> CMP + DTDP + H+  (cytosol)
   Genes: ECANGB1_1765-t39_1-p1

13. DUTP:cytidine 5'-phosphotransferase, EC 2.7.1.48
   Cytidine + DUTP -> CMP + DUDP + H+  (cytosol)
   Genes: ECANGB1_1765-t39_1-p1

14. DUTP:uridine 5'-phosphotransferase, EC 2.7.1.48
   DUTP + Uridine -> DUDP + H+ + UMP  (cytosol)
   Genes: ECANGB1_1765-t39_1-p1

Subsystem: Pyrimidine metabolism